Path2Models BMID000000140916: Various types of N-glycan biosynthesis
Organism: Pyrococcus kodakaraensis (strain ATCC BAA-918 / JCM 12380 / KOD1)
1 reaction and 2 genes.
The model assigns no subsystems; reactions are grouped by the KEGG pathway of their KEGG reaction, so a group may be only a fragment of its pathway. Arrows are two-way because the pipeline did not curate directions.

1. R05976_c, EC 2.4.99.18
   Dolichyl diphosphate + MNXM9288 <-> Protein asparagine + MNXM9308  (intracellular)
   Genes: TK_RS04010 or TK_RS08590
   KEGG R05976